Macromolecule Synthesis in an organism or community that the file does not name
Subsystem of iCce806 (desmondlun/MOST), a genome-scale metabolic model of an organism or community that the file does not name. It holds 4 reactions and 70 genes.

reaction | equation | compartment | EC | gene rule | PMID
DNA replication Cyanothece 51142 | 100 ATP + 31 dATP + 19 dCTP + 19 dGTP + 31 dTTP + 100 H2O → 100 ADP + DNA Cyanothece 51142 + 100 H+ + 100 Phosphate + 100 Diphosphate | cytosol | - | (cce_2255) or (cce_4831) or (cce_4866 and cce_4077 and cce_4382 and cce_2531 and cce_1864 and cce_4945 and cce_4946 and cce_1671 and cce_4723) | -
Lipid biosynthesis of Cyanothece 51142 | 0.125 Digalactosyldiacylglycerol Cyanothece + 0.606 Monogalactosyldiacylglycerol Cyanothece + 0.166 Phosphotidylglycerol Cyanothece + 0.103 Sulfoquinovosyldiacylglycerol Cyanothece → lipid of Cyanothece 51142 | cytosol | - | cce_4117 | -
Protein synthesis Cyanothece 51142 | 994 L Alanyl tRNAAla + 459 L Arginyl tRNAArg + 530 L Asparaginyl tRNAAsn + 540 L Aspartyl tRNAAsp + 100 L Cysteinyl tRNACys + 636 L Glutaminyl tRNAGln + 763 L Glutamyl tRNAGlu + 860 Glycyl tRNAGly + 19940 GTP + 19970 H2O + 144 L Histidyl tRNAHis + 473 L Isoleucyl tRNAIle + 793 L Leucyl tRNALeu + 478 L Lysine tRNA Lys + 202 L Methionyl tRNA Met + 349 L Phenylalanyl tRNAPhe + 506 L Prolyl tRNAPro + 573 L Seryl tRNASer + 564 L Threonyl tRNAThr + 143 L Tryptophanyl tRNATrp + 339 L Tyrosyl tRNATyr + 554 L Valyl tRNAVal → 19940 GDP + 29940 H+ + 19940 Phosphate + Average protein of Cyanothece 51142 + 994 tRNAAla HOX + 459 tRNAArg HOX + 530 tRNAAsn HOX + 540 tRNAAsp HOX + 100 tRNACys HOX + 636 tRNAGln HOX + 763 tRNA Glu HOX + 860 tRNAGly HOX + 144 tRNAHis HOX + 473 tRNAIle HOX + 793 tRNALeu HOX + 478 tRNALys HOX + 202 tRNAMet HOX + 349 tRNAPhe HOX + 506 tRNAPro HOX + 573 tRNASer HOX + 564 tRNAThr HOX + 143 tRNATrp HOX + 339 tRNATyr HOX + 554 tRNAVal HOX | cytosol | - | cce_0136 and cce_4013 and cce_RNA047 and cce_5286 and cce_4021 and cce_1367 and cce_0801 and cce_4027 and cce_4042 and cce_4029 and cce_RNA052 and cce_4022 and cce_0225 and cce_4025 and cce_4017 and cce_1392 and cce_4019 and cce_0226 and cce_4040 and cce_4024 and cce_4222 and cce_4032 and cce_1391 and cce_3256 and cce_0223 and cce_4398 and cce_4015 and cce_4030 and cce_0224 and cce_3150 and cce_4031 and cce_1653 and cce_4087 and cce_3392 and cce_2725 and cce_4018 and cce_4090 and cce_3490 and cce_3103 and cce_4091 and cce_0219 and cce_4123 and cce_4023 and cce_4037 and cce_0705 and cce_3347 and cce_4028 and cce_4038 and cce_0081 and cce_4020 and cce_0217 and cce_4043 | -
RNA replication Cyanothece 51142 | 131 ATP + 19 CTP + 19 GTP + 100 H2O + 31 UTP → 100 ADP + 100 H+ + 100 Phosphate + 100 Diphosphate + RNA Cyanothece 51142 | cytosol | - | (cce_0623) or (cce_3838 and cce_0231 and cce_4039 and cce_3487 and cce_3488) | -

Genes: cce_2255, cce_4831, cce_4866, cce_4077, cce_4382, cce_2531, cce_1864, cce_4945, cce_4946, cce_1671, cce_4723, cce_4117, cce_0136, cce_4013, cce_RNA047, cce_5286, cce_4021, cce_1367, cce_0801, cce_4027, cce_4042, cce_4029, cce_RNA052, cce_4022, cce_0225, cce_4025, cce_4017, cce_1392, cce_4019, cce_0226, cce_4040, cce_4024, cce_4222, cce_4032, cce_1391, cce_3256, cce_0223, cce_4398, cce_4015, cce_4030, cce_0224, cce_3150, cce_4031, cce_1653, cce_4087, cce_3392, cce_2725, cce_4018, cce_4090, cce_3490, cce_3103, cce_4091, cce_0219, cce_4123, cce_4023, cce_4037, cce_0705, cce_3347, cce_4028, cce_4038, cce_0081, cce_4020, cce_0217, cce_4043, cce_0623, cce_3838, cce_0231, cce_4039, cce_3487, cce_3488